One subsystem of EMBL GEMs Streptococcus pneumoniae R6, a genome-scale metabolic model of Streptococcus pneumoniae R6: 4 reactions and 3 genes.
The model file names no subsystems; reactions are grouped by the subsystem or pathway that their identifiers have in BiGG, VMH, KEGG or MetaCyc, so a group may be only a fragment of its pathway.

1. Methylglyoxal synthase, EC 4.2.3.3
   Dihydroxyacetone phosphate => Methylglyoxal + Phosphate  (cytosol)
   Genes: NP_358541.1 (can also be spontaneous)

2. Aldose reductase (methylglyoxal), EC 1.1.1.-
   H+ + Methylglyoxal + NADPH => Acetol + NADP+  (cytosol)

3. D-Lactaldehyde:NAD+ 1-oxidoreductase, EC 1.1.1.79
   H+ + Methylglyoxal + NADH => D-Lactaldehyde + NAD+  (cytosol)
   Genes: NP_357828.1

4. Lactoylglutathione lyase, EC 4.4.1.5
   Reduced glutathione + Methylglyoxal => (R)-S-Lactoylglutathione  (cytosol)
   Genes: NP_358458.1

Genes: NP_357828.1, NP_358458.1, NP_358541.1

Subsystem: Methylglyoxal Metabolism